Reactions with no subsystem in an organism or community that the file does not name (part 280 of 453)
Subsystem of ATLASmodel_new (apachecolab/GEM-Generation-Pipeline), a genome-scale metabolic model of an organism or community that the file does not name. It holds 133845 reactions.

79097. R76385
   Glycolate + trans,octacis-Decaprenylphospho-beta-D-ribofuranose 5-phosphate <=> 2-Phosphoglycolate + trans,octacis-Decaprenylphospho-beta-D-ribofuranose

79098. R76673
   Diacylglycerol + trans,octacis-Decaprenylphospho-beta-D-ribofuranose 5-phosphate <=> Phosphatidate + trans,octacis-Decaprenylphospho-beta-D-ribofuranose

79099. R77066
   Hydroxypyruvate + trans,octacis-Decaprenylphospho-beta-D-ribofuranose 5-phosphate <=> 3-Phosphonooxypyruvate + trans,octacis-Decaprenylphospho-beta-D-ribofuranose

79100. R77273
   5'-Phosphomononucleotide + trans,octacis-Decaprenylphospho-beta-D-ribofuranose <=> Nucleoside + trans,octacis-Decaprenylphospho-beta-D-ribofuranose 5-phosphate

79101. R77484
   5'-Phosphomononucleotide + trans,octacis-Decaprenylphospho-beta-D-ribofuranose 5-phosphate <=> NDP + trans,octacis-Decaprenylphospho-beta-D-ribofuranose

79102. R77745
   3'-Phosphooligonucleotide + trans,octacis-Decaprenylphospho-beta-D-ribofuranose <=> 3'-Phosphopolynucleotide + trans,octacis-Decaprenylphospho-beta-D-ribofuranose 5-phosphate

79103. R77746
   3'-Phosphooligonucleotide + trans,octacis-Decaprenylphospho-beta-D-ribofuranose <=> RNA + trans,octacis-Decaprenylphospho-beta-D-ribofuranose 5-phosphate

79104. R78464
   Cellobiose + trans,octacis-Decaprenylphospho-beta-D-ribofuranose 5-phosphate <=> Maltose 6'-phosphate + trans,octacis-Decaprenylphospho-beta-D-ribofuranose

79105. R78936
   Ethanolamine + trans,octacis-Decaprenylphospho-beta-D-ribofuranose 5-phosphate <=> Ethanolamine phosphate + trans,octacis-Decaprenylphospho-beta-D-ribofuranose

79106. R79240
   N-Acylsphingosine + trans,octacis-Decaprenylphospho-beta-D-ribofuranose 5-phosphate <=> Ceramide 1-phosphate + trans,octacis-Decaprenylphospho-beta-D-ribofuranose

79107. R79604
   3-Phospho-D-glycerate + trans,octacis-Decaprenylphospho-beta-D-ribofuranose <=> D-Glycerate + trans,octacis-Decaprenylphospho-beta-D-ribofuranose 5-phosphate

79108. R80003
   D-Ribulose 5-phosphate + trans,octacis-Decaprenylphospho-beta-D-ribofuranose <=> Ribulose + trans,octacis-Decaprenylphospho-beta-D-ribofuranose 5-phosphate

79109. R80656
   dADP + trans,octacis-Decaprenylphospho-beta-D-ribofuranose 5-phosphate <=> dATP + trans,octacis-Decaprenylphospho-beta-D-ribofuranose

79110. R75667
   dATP + Xanthosine <=> Deoxyadenosine + XTP

79111. R75669
   dATP + 2-Amino-4-hydroxy-6-(D-erythro-1,2,3-trihydroxypropyl)-7,8-dihydropteridine <=> Deoxyadenosine + 7,8-Dihydroneopterin 3'-triphosphate

79112. R75565
   IMP + 7,8-Dihydroneopterin 3'-triphosphate <=> Inosine 5'-tetraphosphate + 2-Amino-4-hydroxy-6-(D-erythro-1,2,3-trihydroxypropyl)-7,8-dihydropteridine

79113. R75526
   IMP + XTP <=> Xanthosine + Inosine 5'-tetraphosphate

79114. R75759
   N-Acetyl-D-glucosamine + Xanthosine 5'-phosphate <=> N-Acetyl-D-glucosamine 6-phosphate + Xanthosine

79115. R76026
   GMP + Xanthosine <=> Guanosine + Xanthosine 5'-phosphate

79116. R75917
   GMP + Glucoselysine <=> Guanosine + Glucoselysine-6-phosphate

79117. R75701
   N-Acetyl-D-glucosamine + Glucoselysine-6-phosphate <=> N-Acetyl-D-glucosamine 6-phosphate + Glucoselysine

79118. R76137
   GMP + Glucoselysine-6-phosphate <=> GDP + Glucoselysine

79119. R76392
   Glycolate + Glucoselysine-6-phosphate <=> 2-Phosphoglycolate + Glucoselysine

79120. R76695
   Diacylglycerol + Glucoselysine-6-phosphate <=> Phosphatidate + Glucoselysine

79121. R77072
   Hydroxypyruvate + Glucoselysine-6-phosphate <=> 3-Phosphonooxypyruvate + Glucoselysine

79122. R77275
   5'-Phosphomononucleotide + Glucoselysine <=> Nucleoside + Glucoselysine-6-phosphate

79123. R77490
   5'-Phosphomononucleotide + Glucoselysine-6-phosphate <=> NDP + Glucoselysine

79124. R77749
   3'-Phosphooligonucleotide + Glucoselysine <=> 3'-Phosphopolynucleotide + Glucoselysine-6-phosphate

79125. R77750
   3'-Phosphooligonucleotide + Glucoselysine <=> RNA + Glucoselysine-6-phosphate

79126. R78496
   Cellobiose + Glucoselysine-6-phosphate <=> Maltose 6'-phosphate + Glucoselysine

79127. R78944
   Ethanolamine + Glucoselysine-6-phosphate <=> Ethanolamine phosphate + Glucoselysine

79128. R79259
   N-Acylsphingosine + Glucoselysine-6-phosphate <=> Ceramide 1-phosphate + Glucoselysine

79129. R79606
   3-Phospho-D-glycerate + Glucoselysine <=> D-Glycerate + Glucoselysine-6-phosphate

79130. R80005
   D-Ribulose 5-phosphate + Glucoselysine <=> Ribulose + Glucoselysine-6-phosphate

79131. R80662
   dADP + Glucoselysine-6-phosphate <=> dATP + Glucoselysine

79132. R75670
   dATP + Deoxyinosine <=> Deoxyadenosine + dITP

79133. R75967
   GMP + dIDP <=> Guanosine + dITP

79134. R77323
   5'-Phosphomononucleotide + dIDP <=> Nucleoside + dITP

79135. R77850
   3'-Phosphooligonucleotide + dIDP <=> dITP + 3'-Phosphopolynucleotide

79136. R77851
   3'-Phosphooligonucleotide + dIDP <=> RNA + dITP

79137. R79654
   3-Phospho-D-glycerate + dIDP <=> D-Glycerate + dITP

79138. R80053
   D-Ribulose 5-phosphate + dIDP <=> dITP + Ribulose

79139. R80384
   Nucleoside triphosphate + Deoxyinosine <=> Nucleoside + dITP

79140. R80630
   dADP + 2'-Deoxyinosine 5'-phosphate <=> Deoxyadenosine + dITP

79141. R81033
   Thymidine + dITP <=> dTTP + Deoxyinosine

79142. R75874
   N-Acetyl-D-glucosamine + 2'-Deoxyinosine 5'-phosphate <=> N-Acetyl-D-glucosamine 6-phosphate + Deoxyinosine

79143. R75691
   N-Acetyl-D-glucosamine + 3-Dehydro-D-glucose 6-phosphate <=> N-Acetyl-D-glucosamine 6-phosphate + 3-Keto-beta-D-galactose

79144. R75692
   N-Acetyl-D-glucosamine + Phospho-anandamide <=> N-Acetyl-D-glucosamine 6-phosphate + Anandamide

79145. R75693
   N-Acetyl-D-glucosamine + alpha-Maltose 1-phosphate <=> Cellobiose + N-Acetyl-D-glucosamine 6-phosphate

79146. R75975
   GMP + Cellobiose <=> Guanosine + Maltose 6'-phosphate

79147. R76236
   GMP + Maltose 6'-phosphate <=> GDP + Cellobiose

79148. R76128
   GMP + alpha-Maltose 1-phosphate <=> GDP + Cellobiose

79149. R76383
   Glycolate + alpha-Maltose 1-phosphate <=> Cellobiose + 2-Phosphoglycolate

79150. R76479
   Glycolate + Maltose 6'-phosphate <=> Cellobiose + 2-Phosphoglycolate

79151. R76669
   Diacylglycerol + alpha-Maltose 1-phosphate <=> Cellobiose + Phosphatidate

79152. R76762
   Diacylglycerol + Cellobiose <=> D-Glucose + 1,2-Diacyl-3-beta-D-galactosyl-sn-glycerol

79153. R76726
   Diacylglycerol + alpha,alpha-Trehalose <=> D-Glucose + 1,2-Diacyl-3-beta-D-galactosyl-sn-glycerol

79154. R76780
   Diacylglycerol + alpha,alpha'-Trehalose 6-phosphate <=> D-Glucose 6-phosphate + 1,2-Diacyl-3-beta-D-galactosyl-sn-glycerol

79155. R76782
   Diacylglycerol + beta-D-Galactosyl-(1->4)-beta-N-acetyl-D-glucosaminyl-R <=> N-Acetyl-beta-D-glucosaminide + 1,2-Diacyl-3-beta-D-galactosyl-sn-glycerol

79156. R74338
   Glycerol + beta-D-Galactosyl-(1->4)-beta-N-acetyl-D-glucosaminyl-R <=> N-Acetyl-beta-D-glucosaminide + 3-beta-D-Galactosyl-sn-glycerol

79157. R74440
   Glycerol + 1,3-beta-D-Galactosyl-N-acetyl-D-glucosaminyl-R <=> N-Acetyl-beta-D-glucosaminide + 3-beta-D-Galactosyl-sn-glycerol

79158. R76835
   Diacylglycerol + alpha-N-Acetylneuraminyl-2,3-beta-D-galactosyl-1,4-N-acetyl-D-glucosaminyl-glycoprotein <=> N-Acetyl-beta-D-glucosaminide + 1,2-Diacyl-3-[3-(alpha-D-N-acetylneuraminyl)-beta-D-galactosyl]-sn-glycerol

79159. R76920
   Diacylglycerol + 1,3-beta-D-Galactosyl-N-acetyl-D-glucosaminyl-R <=> N-Acetyl-beta-D-glucosaminide + 1,2-Diacyl-3-beta-D-galactosyl-sn-glycerol

79160. R76948
   Diacylglycerol + alpha-N-Acetylneuraminyl-2,3-beta-D-galactosyl-1,3-N-acetyl-D-galactosaminyl-R <=> N-Acetyl-beta-D-glucosaminide + 1,2-Diacyl-3-[3-(alpha-D-N-acetylneuraminyl)-beta-D-galactosyl]-sn-glycerol

79161. R78578
   Cellobiose + beta-D-Galactosyl-(1->4)-beta-N-acetyl-D-glucosaminyl-R <=> Galactomannan + N-Acetyl-beta-D-glucosaminide

79162. R78579
   Cellobiose + beta-D-Galactosyl-(1->4)-beta-N-acetyl-D-glucosaminyl-R <=> Panose + N-Acetyl-beta-D-glucosaminide

79163. R78733
   Cellobiose + 1,3-beta-D-Galactosyl-N-acetyl-D-glucosaminyl-R <=> Galactomannan + N-Acetyl-beta-D-glucosaminide

79164. R78734
   Cellobiose + 1,3-beta-D-Galactosyl-N-acetyl-D-glucosaminyl-R <=> Panose + N-Acetyl-beta-D-glucosaminide

79165. R79386
   N-Acylsphingosine + alpha-N-Acetylneuraminyl-2,3-beta-D-galactosyl-1,4-N-acetyl-D-glucosaminyl-glycoprotein <=> N-Acetyl-beta-D-glucosaminide + GM4

79166. R79495
   N-Acylsphingosine + alpha-N-Acetylneuraminyl-2,3-beta-D-galactosyl-1,3-N-acetyl-D-galactosaminyl-R <=> N-Acetyl-beta-D-glucosaminide + GM4

79167. R82110
   Isomaltose + beta-D-Galactosyl-(1->4)-beta-N-acetyl-D-glucosaminyl-R <=> Isomaltotriose + N-Acetyl-beta-D-glucosaminide

79168. R82058
   Isomaltose + Genipin 1-beta-gentiobioside <=> Isomaltotriose + Geniposide

79169. R82059
   Isomaltose + Clematichinenoside C <=> Isomaltotriose + Huzhongoside B

79170. R83451
   Pyridoxine + Clematichinenoside C <=> 5'-O-beta-D-Glucosylpyridoxine + Huzhongoside B

79171. R83887
   Sphingosine + Clematichinenoside C <=> Psychosine + Huzhongoside B

79172. R87599
   Zeatin + Clematichinenoside C <=> O-beta-D-Glucosylzeatin + Huzhongoside B

79173. R88454
   Mannitol + Clematichinenoside C <=> Melibiitol + Huzhongoside B

79174. R89343
   Polysaccharide + Clematichinenoside C <=> Glycogen + Huzhongoside B

79175. R90751
   Raffinose + Clematichinenoside C <=> Stachyose + Huzhongoside B

79176. R78162
   Glycogen + Stachyose <=> Polysaccharide + Verbascose

79177. R76804
   Diacylglycerol + Glucomannan <=> Polysaccharide + 1,2-Diacyl-3-beta-D-galactosyl-sn-glycerol

79178. R76785
   Diacylglycerol + Panose <=> Cellobiose + 1,2-Diacyl-3-beta-D-galactosyl-sn-glycerol

79179. R76789
   Diacylglycerol + Galactomannan <=> Cellobiose + 1,2-Diacyl-3-beta-D-galactosyl-sn-glycerol

79180. R76817
   Diacylglycerol + Maltose 6'-phosphate <=> Cellobiose + Phosphatidate

79181. R76985
   Diacylglycerol + 1-alpha-D-{(1,4)-alpha-D-Glucosyl}(n-1)-alpha-D-glucopyranoside <=> Cellobiose + 1,2-Diacyl-3-beta-D-galactosyl-sn-glycerol

79182. R77064
   Hydroxypyruvate + alpha-Maltose 1-phosphate <=> Cellobiose + 3-Phosphonooxypyruvate

79183. R77152
   Hydroxypyruvate + Maltose 6'-phosphate <=> Cellobiose + 3-Phosphonooxypyruvate

79184. R77329
   5'-Phosphomononucleotide + Cellobiose <=> Nucleoside + Maltose 6'-phosphate

79185. R77587
   5'-Phosphomononucleotide + Maltose 6'-phosphate <=> Cellobiose + NDP

79186. R77481
   5'-Phosphomononucleotide + alpha-Maltose 1-phosphate <=> Cellobiose + NDP

79187. R77861
   3'-Phosphooligonucleotide + Cellobiose <=> Maltose 6'-phosphate + 3'-Phosphopolynucleotide

79188. R77862
   3'-Phosphooligonucleotide + Cellobiose <=> RNA + Maltose 6'-phosphate

79189. R78362
   Cellobiose + 3-Dehydro-L-gulonate 6-phosphate <=> 3-Dehydro-L-gulonate + Maltose 6'-phosphate

79190. R78366
   Cellobiose + (9S,10S)-10-Hydroxy-9-(phosphonooxy)octadecanoate <=> Maltose 6'-phosphate + (9R,10R)-Dihydroxyoctadecanoic acid

79191. R78381
   Cellobiose + (10S)-Juvenile hormone III diol phosphate <=> Maltose 6'-phosphate + (10S)-Juvenile hormone III diol

79192. R78915
   Ethanolamine + (10S)-Juvenile hormone III diol phosphate <=> Ethanolamine phosphate + (10S)-Juvenile hormone III diol

79193. R80643
   dADP + (10S)-Juvenile hormone III diol phosphate <=> dATP + (10S)-Juvenile hormone III diol

79194. R75981
   GMP + dADP <=> dATP + Guanosine

79195. R77335
   5'-Phosphomononucleotide + dADP <=> dATP + Nucleoside

79196. R77873
   3'-Phosphooligonucleotide + dADP <=> dATP + 3'-Phosphopolynucleotide

79197. R77874
   3'-Phosphooligonucleotide + dADP <=> RNA + dATP

79198. R79662
   3-Phospho-D-glycerate + dADP <=> dATP + D-Glycerate

79199. R80060
   D-Ribulose 5-phosphate + dADP <=> dATP + Ribulose

79200. R80595
   dADP + dAMP <=> dATP + Deoxyadenosine

79201. R80634
   dADP + 3-Dehydro-L-gulonate 6-phosphate <=> dATP + 3-Dehydro-L-gulonate

79202. R80635
   dADP + trans-Zeatin riboside monophosphate <=> dATP + trans-Zeatin riboside

79203. R80636
   dADP + L-Ascorbate 6-phosphate <=> Ascorbate + dATP

79204. R80637
   dADP + (9S,10S)-10-Hydroxy-9-(phosphonooxy)octadecanoate <=> dATP + (9R,10R)-Dihydroxyoctadecanoic acid

79205. R80638
   dADP + Sucrose 6-phosphate <=> Sucrose + dATP

79206. R80639
   dADP + 5-Fluorouridine monophosphate <=> dATP + 5-Fluorouridine

79207. R80640
   dADP + O-Phosphoseryl-tRNA(Sec) <=> dATP + L-Seryl-tRNA(Ser)

79208. R80641
   dADP + Dihydrozeatin riboside monophosphate <=> dATP + Dihydrozeatin riboside

79209. R80642
   dADP + Fructoselysine 6-phosphate <=> dATP + Fructoselysine

79210. R80644
   dADP + N-Acetylmuramic acid 6-phosphate <=> dATP + N-Acetylmuramate

79211. R80645
   dADP + 2-O-(6-Phospho-alpha-mannosyl)-D-glycerate <=> dATP + 2(alpha-D-Mannosyl)-D-glycerate

79212. R80648
   dADP + 4-O-Phosphohygromycin B <=> dATP + Destomysin

79213. R80649
   dADP + 4-O-Phospho-alpha-Kdo-(2->6)-lipid IVA <=> dATP + 3-Deoxy-D-manno-octulosonyl-lipid IV(A)

79214. R80652
   dADP + 3-Dehydro-D-glucose 6-phosphate <=> dATP + 3-Keto-beta-D-galactose

79215. R80653
   dADP + Phospho-anandamide <=> dATP + Anandamide

79216. R80654
   dADP + alpha-Maltose 1-phosphate <=> dATP + Cellobiose

79217. R80655
   dADP + UDP-N-acetyl-alpha-D-glucosamine 3'-phosphate <=> UDP-N-acetyl-alpha-D-glucosamine|UDP-N-acetyl-D-glucosamine|UDP-N-acetylglucosamine| + dATP

79218. R80657
   dADP + 3-O-Phospho-alpha-D-Man-(1->2)-alpha-D-Man-(1->2)-alpha-D-Man-(1->3)-alpha-D-Man-(1->3)-[alpha-D-Man-(1->2)-alpha-D-Man-(1->2)-alpha-D-Man-(1->3)-alpha-D-Man-(1->3)]n-alpha-D-Man-(1->3)-alpha-D-Man-(1->3)-alpha-D-GlcNAc-diphospho-ditrans,octacis-undecaprenol <=> dATP + alpha-D-Man-(1->2)-alpha-D-Man-(1->2)-alpha-D-Man-(1->3)-alpha-D-Man-(1->3)-[alpha-D-Man-(1->2)-alpha-D-Man-(1->2)-alpha-D-Man-(1->3)-alpha-D-Man-(1->3)]n-alpha-D-Man-(1->3)-alpha-D-Man-(1->3)-alpha-D-GlcNAc-diphospho-ditrans,octacis-undecaprenol

79219. R80658
   dADP + 6-Phospho-D-glucosaminate <=> dATP + 2-Amino-2-deoxy-D-gluconate

79220. R80660
   dADP + alpha-D-Sedoheptulopyranose 7-phosphate <=> dATP + Sedoheptulose

79221. R80661
   dADP + (4S)-4-Hydroxy-5-phosphonooxypentane-2,3-dione <=> dATP + (4S)-4,5-Dihydroxypentan-2,3-dione

79222. R80663
   dADP + 6-Phospho-D-gluconate <=> dATP + D-Gluconic acid

79223. R80664
   dADP + 5'-Phosphooligonucleotide <=> dATP + 5'-Phospho-DNA

79224. R80665
   dADP + D-Glucosamine 6-phosphate <=> dATP + D-Glucosamine

79225. R80666
   dADP + D-Fructose 1,6-bisphosphate <=> dATP + D-Fructose 1-phosphate

79226. R80667
   dADP + N-Acetyl-D-glucosamine 6-phosphate <=> dATP + N-Acetyl-D-glucosamine

79227. R80668
   dADP + dGMP <=> dATP + Deoxyguanosine

79228. R80669
   dADP + dTMP <=> dATP + Thymidine

79229. R80670
   dADP + dUMP <=> dATP + Deoxyuridine

79230. R80671
   dADP + Sedoheptulose 1,7-bisphosphate <=> dATP + Sedoheptulose 1-phosphate

79231. R80672
   dADP + Sedoheptulose 1,7-bisphosphate <=> dATP + Sedoheptulose 7-phosphate

79232. R80673
   dADP + Choline phosphate <=> Choline + dATP

79233. R74180
   Choline + Glycerophosphoglycoglycerolipid <=> sn-Glycero-3-phosphocholine + Digalactosyl-diacylglycerol

79234. R74473
   Glycerol + Trigalactosyl-diacylglycerol <=> 3-beta-D-Galactosyl-sn-glycerol + Digalactosyl-diacylglycerol

79235. R74337
   Glycerol + alpha,alpha'-Trehalose 6-phosphate <=> D-Glucose 6-phosphate + 3-beta-D-Galactosyl-sn-glycerol

79236. R74347
   Glycerol + O-D-Mannosylprotein <=> Tropomyosin + 3-beta-D-Galactosyl-sn-glycerol

79237. R74359
   Glycerol + Thevetin A <=> 3-beta-D-Galactosyl-sn-glycerol + Boivinide A

79238. R76812
   Diacylglycerol + Thevetin A <=> 1,2-Diacyl-3-beta-D-galactosyl-sn-glycerol + Boivinide A

79239. R78111
   Glycogen + Boivinide A <=> Panose + Thevetin A

79240. R76784
   Diacylglycerol + Panose <=> D-Glucose + Digalactosyl-diacylglycerol

79241. R75157
   D-Ribose + alpha-D-Glucose 3-phosphate <=> D-Glucose + D-Ribose 5-phosphate

79242. R74986
   D-Ribose 5-phosphate + Nicotinic acid adenine dinucleotide phosphate <=> Deamino-NAD+ + D-Ribose 5-diphosphate

79243. R71693
   D-Fructose + Nicotinic acid adenine dinucleotide phosphate <=> Deamino-NAD+ + D-Fructose 1-phosphate

79244. R71694
   D-Fructose + Nicotinic acid adenine dinucleotide phosphate <=> D-Fructose 6-phosphate + Deamino-NAD+

79245. R72940
   UMP + Nicotinic acid adenine dinucleotide phosphate <=> UDP + Deamino-NAD+

79246. R73955
   CDP + Nicotinic acid adenine dinucleotide phosphate <=> CTP + Deamino-NAD+

79247. R73931
   CDP + Phosphatidylinositol-3,4,5-trisphosphate <=> CTP + 1-Phosphatidyl-1D-myo-inositol 3,5-bisphosphate

79248. R73946
   CDP + Kanosamine 6-phosphate <=> CTP + Kanosamine

79249. R73948
   CDP + D-glycero-beta-D-manno-Heptose 1,7-bisphosphate <=> CTP + D-glycero-beta-D-manno-Heptose 7-phosphate

79250. R74518
   Glycerol + D-glycero-beta-D-manno-Heptose 1,7-bisphosphate <=> sn-Glycerol 3-phosphate + D-glycero-beta-D-manno-Heptose 7-phosphate

79251. R75185
   D-Ribose + D-glycero-beta-D-manno-Heptose 1,7-bisphosphate <=> D-Ribose 5-phosphate + D-glycero-beta-D-manno-Heptose 7-phosphate

79252. R75007
   5-Phospho-alpha-D-ribose 1-diphosphate + GMP <=> GTP + D-Ribose 5-phosphate

79253. R75009
   5-Phospho-alpha-D-ribose 1-diphosphate + Deoxyribonucleotide <=> D-Ribose 5-phosphate + Deoxynucleoside triphosphate

79254. R75011
   5-Phospho-alpha-D-ribose 1-diphosphate + Thiamine <=> Thiamin diphosphate + D-Ribose 5-phosphate

79255. R75026
   5-Phospho-alpha-D-ribose 1-diphosphate + Cytidine <=> CDP + D-Ribose 5-phosphate

79256. R73726
   CDP + 3'-Keto-3'-deoxy-AMP <=> Cytidine + 3'-Keto-3'-deoxy-ATP

79257. R73728
   CDP + Geranylgeraniol <=> Geranylgeranyl diphosphate + Cytidine

79258. R75047
   5-Phospho-alpha-D-ribose 1-diphosphate + Geranylgeraniol <=> D-Ribose 5-phosphate + Geranylgeranyl diphosphate

79259. R75028
   5-Phospho-alpha-D-ribose 1-diphosphate + Xanthosine 5'-phosphate <=> D-Ribose 5-phosphate + XTP

79260. R75031
   5-Phospho-alpha-D-ribose 1-diphosphate + Deoxycytidine <=> D-Ribose 5-phosphate + dCDP

79261. R75039
   5-Phospho-alpha-D-ribose 1-diphosphate + 5-Hydroxymethyldeoxycytidylate <=> D-Ribose 5-phosphate + 2'-Deoxy-5-hydroxymethylcytidine-5'-triphosphate

79262. R75045
   5-Phospho-alpha-D-ribose 1-diphosphate + 3'-Keto-3'-deoxy-AMP <=> D-Ribose 5-phosphate + 3'-Keto-3'-deoxy-ATP

79263. R75078
   D-Ribose + 3'-AMP <=> D-Ribose 5-phosphate + Adenosine

79264. R75079
   D-Ribose + 3'-UMP <=> D-Ribose 5-phosphate + Uridine

79265. R75081
   D-Ribose + Streptidine 6-phosphate <=> D-Ribose 5-phosphate + Streptidine

79266. R75083
   D-Ribose + D-Ribose 1,5-bisphosphate <=> 2 D-Ribose 5-phosphate

79267. R75087
   D-Ribose + Dihydrostreptomycin 6-phosphate <=> D-Ribose 5-phosphate + Dihydrostreptomycin

79268. R75089
   D-Ribose + alpha-D-Glucose 1,6-bisphosphate <=> D-Glucose 6-phosphate + D-Ribose 5-phosphate

79269. R75109
   D-Ribose + Adenosine 2'-phosphate <=> D-Ribose 5-phosphate + Adenosine

79270. R75124
   D-Ribose + 3'-Ribonucleotide <=> D-Ribose 5-phosphate + Nucleoside

79271. R75127
   D-Ribose + Dihydrostreptomycin 6,3''-bis-phosphate <=> D-Ribose 5-phosphate + Dihydrostreptomycin 6-phosphate

79272. R74356
   Glycerol + Dihydrostreptomycin 6,3''-bis-phosphate <=> sn-Glycerol 3-phosphate + Dihydrostreptomycin 6-phosphate

79273. R75735
   N-Acetyl-D-glucosamine + Dihydrostreptomycin 6-phosphate <=> N-Acetyl-D-glucosamine 6-phosphate + Dihydrostreptomycin

79274. R75694
   N-Acetyl-D-glucosamine + UDP-N-acetyl-alpha-D-glucosamine 3'-phosphate <=> UDP-N-acetyl-alpha-D-glucosamine|UDP-N-acetyl-D-glucosamine|UDP-N-acetylglucosamine| + N-Acetyl-D-glucosamine 6-phosphate

79275. R75696
   N-Acetyl-D-glucosamine + 3-O-Phospho-alpha-D-Man-(1->2)-alpha-D-Man-(1->2)-alpha-D-Man-(1->3)-alpha-D-Man-(1->3)-[alpha-D-Man-(1->2)-alpha-D-Man-(1->2)-alpha-D-Man-(1->3)-alpha-D-Man-(1->3)]n-alpha-D-Man-(1->3)-alpha-D-Man-(1->3)-alpha-D-GlcNAc-diphospho-ditrans,octacis-undecaprenol <=> N-Acetyl-D-glucosamine 6-phosphate + alpha-D-Man-(1->2)-alpha-D-Man-(1->2)-alpha-D-Man-(1->3)-alpha-D-Man-(1->3)-[alpha-D-Man-(1->2)-alpha-D-Man-(1->2)-alpha-D-Man-(1->3)-alpha-D-Man-(1->3)]n-alpha-D-Man-(1->3)-alpha-D-Man-(1->3)-alpha-D-GlcNAc-diphospho-ditrans,octacis-undecaprenol

79276. R76132
   GMP + 3-O-Phospho-alpha-D-Man-(1->2)-alpha-D-Man-(1->2)-alpha-D-Man-(1->3)-alpha-D-Man-(1->3)-[alpha-D-Man-(1->2)-alpha-D-Man-(1->2)-alpha-D-Man-(1->3)-alpha-D-Man-(1->3)]n-alpha-D-Man-(1->3)-alpha-D-Man-(1->3)-alpha-D-GlcNAc-diphospho-ditrans,octacis-undecaprenol <=> GDP + alpha-D-Man-(1->2)-alpha-D-Man-(1->2)-alpha-D-Man-(1->3)-alpha-D-Man-(1->3)-[alpha-D-Man-(1->2)-alpha-D-Man-(1->2)-alpha-D-Man-(1->3)-alpha-D-Man-(1->3)]n-alpha-D-Man-(1->3)-alpha-D-Man-(1->3)-alpha-D-GlcNAc-diphospho-ditrans,octacis-undecaprenol

79277. R76387
   Glycolate + 3-O-Phospho-alpha-D-Man-(1->2)-alpha-D-Man-(1->2)-alpha-D-Man-(1->3)-alpha-D-Man-(1->3)-[alpha-D-Man-(1->2)-alpha-D-Man-(1->2)-alpha-D-Man-(1->3)-alpha-D-Man-(1->3)]n-alpha-D-Man-(1->3)-alpha-D-Man-(1->3)-alpha-D-GlcNAc-diphospho-ditrans,octacis-undecaprenol <=> 2-Phosphoglycolate + alpha-D-Man-(1->2)-alpha-D-Man-(1->2)-alpha-D-Man-(1->3)-alpha-D-Man-(1->3)-[alpha-D-Man-(1->2)-alpha-D-Man-(1->2)-alpha-D-Man-(1->3)-alpha-D-Man-(1->3)]n-alpha-D-Man-(1->3)-alpha-D-Man-(1->3)-alpha-D-GlcNAc-diphospho-ditrans,octacis-undecaprenol

79278. R76679
   Diacylglycerol + 3-O-Phospho-alpha-D-Man-(1->2)-alpha-D-Man-(1->2)-alpha-D-Man-(1->3)-alpha-D-Man-(1->3)-[alpha-D-Man-(1->2)-alpha-D-Man-(1->2)-alpha-D-Man-(1->3)-alpha-D-Man-(1->3)]n-alpha-D-Man-(1->3)-alpha-D-Man-(1->3)-alpha-D-GlcNAc-diphospho-ditrans,octacis-undecaprenol <=> Phosphatidate + alpha-D-Man-(1->2)-alpha-D-Man-(1->2)-alpha-D-Man-(1->3)-alpha-D-Man-(1->3)-[alpha-D-Man-(1->2)-alpha-D-Man-(1->2)-alpha-D-Man-(1->3)-alpha-D-Man-(1->3)]n-alpha-D-Man-(1->3)-alpha-D-Man-(1->3)-alpha-D-GlcNAc-diphospho-ditrans,octacis-undecaprenol

79279. R77067
   Hydroxypyruvate + 3-O-Phospho-alpha-D-Man-(1->2)-alpha-D-Man-(1->2)-alpha-D-Man-(1->3)-alpha-D-Man-(1->3)-[alpha-D-Man-(1->2)-alpha-D-Man-(1->2)-alpha-D-Man-(1->3)-alpha-D-Man-(1->3)]n-alpha-D-Man-(1->3)-alpha-D-Man-(1->3)-alpha-D-GlcNAc-diphospho-ditrans,octacis-undecaprenol <=> 3-Phosphonooxypyruvate + alpha-D-Man-(1->2)-alpha-D-Man-(1->2)-alpha-D-Man-(1->3)-alpha-D-Man-(1->3)-[alpha-D-Man-(1->2)-alpha-D-Man-(1->2)-alpha-D-Man-(1->3)-alpha-D-Man-(1->3)]n-alpha-D-Man-(1->3)-alpha-D-Man-(1->3)-alpha-D-GlcNAc-diphospho-ditrans,octacis-undecaprenol

79280. R77485
   5'-Phosphomononucleotide + 3-O-Phospho-alpha-D-Man-(1->2)-alpha-D-Man-(1->2)-alpha-D-Man-(1->3)-alpha-D-Man-(1->3)-[alpha-D-Man-(1->2)-alpha-D-Man-(1->2)-alpha-D-Man-(1->3)-alpha-D-Man-(1->3)]n-alpha-D-Man-(1->3)-alpha-D-Man-(1->3)-alpha-D-GlcNAc-diphospho-ditrans,octacis-undecaprenol <=> NDP + alpha-D-Man-(1->2)-alpha-D-Man-(1->2)-alpha-D-Man-(1->3)-alpha-D-Man-(1->3)-[alpha-D-Man-(1->2)-alpha-D-Man-(1->2)-alpha-D-Man-(1->3)-alpha-D-Man-(1->3)]n-alpha-D-Man-(1->3)-alpha-D-Man-(1->3)-alpha-D-GlcNAc-diphospho-ditrans,octacis-undecaprenol

79281. R78475
   Cellobiose + 3-O-Phospho-alpha-D-Man-(1->2)-alpha-D-Man-(1->2)-alpha-D-Man-(1->3)-alpha-D-Man-(1->3)-[alpha-D-Man-(1->2)-alpha-D-Man-(1->2)-alpha-D-Man-(1->3)-alpha-D-Man-(1->3)]n-alpha-D-Man-(1->3)-alpha-D-Man-(1->3)-alpha-D-GlcNAc-diphospho-ditrans,octacis-undecaprenol <=> Maltose 6'-phosphate + alpha-D-Man-(1->2)-alpha-D-Man-(1->2)-alpha-D-Man-(1->3)-alpha-D-Man-(1->3)-[alpha-D-Man-(1->2)-alpha-D-Man-(1->2)-alpha-D-Man-(1->3)-alpha-D-Man-(1->3)]n-alpha-D-Man-(1->3)-alpha-D-Man-(1->3)-alpha-D-GlcNAc-diphospho-ditrans,octacis-undecaprenol

79282. R78937
   Ethanolamine + 3-O-Phospho-alpha-D-Man-(1->2)-alpha-D-Man-(1->2)-alpha-D-Man-(1->3)-alpha-D-Man-(1->3)-[alpha-D-Man-(1->2)-alpha-D-Man-(1->2)-alpha-D-Man-(1->3)-alpha-D-Man-(1->3)]n-alpha-D-Man-(1->3)-alpha-D-Man-(1->3)-alpha-D-GlcNAc-diphospho-ditrans,octacis-undecaprenol <=> Ethanolamine phosphate + alpha-D-Man-(1->2)-alpha-D-Man-(1->2)-alpha-D-Man-(1->3)-alpha-D-Man-(1->3)-[alpha-D-Man-(1->2)-alpha-D-Man-(1->2)-alpha-D-Man-(1->3)-alpha-D-Man-(1->3)]n-alpha-D-Man-(1->3)-alpha-D-Man-(1->3)-alpha-D-GlcNAc-diphospho-ditrans,octacis-undecaprenol

79283. R79246
   N-Acylsphingosine + 3-O-Phospho-alpha-D-Man-(1->2)-alpha-D-Man-(1->2)-alpha-D-Man-(1->3)-alpha-D-Man-(1->3)-[alpha-D-Man-(1->2)-alpha-D-Man-(1->2)-alpha-D-Man-(1->3)-alpha-D-Man-(1->3)]n-alpha-D-Man-(1->3)-alpha-D-Man-(1->3)-alpha-D-GlcNAc-diphospho-ditrans,octacis-undecaprenol <=> Ceramide 1-phosphate + alpha-D-Man-(1->2)-alpha-D-Man-(1->2)-alpha-D-Man-(1->3)-alpha-D-Man-(1->3)-[alpha-D-Man-(1->2)-alpha-D-Man-(1->2)-alpha-D-Man-(1->3)-alpha-D-Man-(1->3)]n-alpha-D-Man-(1->3)-alpha-D-Man-(1->3)-alpha-D-GlcNAc-diphospho-ditrans,octacis-undecaprenol

79284. R80853
   Adenosine + 3-O-Phospho-alpha-D-Man-(1->2)-alpha-D-Man-(1->2)-alpha-D-Man-(1->3)-alpha-D-Man-(1->3)-[alpha-D-Man-(1->2)-alpha-D-Man-(1->2)-alpha-D-Man-(1->3)-alpha-D-Man-(1->3)]n-alpha-D-Man-(1->3)-alpha-D-Man-(1->3)-alpha-D-GlcNAc-diphospho-ditrans,octacis-undecaprenol <=> AMP + alpha-D-Man-(1->2)-alpha-D-Man-(1->2)-alpha-D-Man-(1->3)-alpha-D-Man-(1->3)-[alpha-D-Man-(1->2)-alpha-D-Man-(1->2)-alpha-D-Man-(1->3)-alpha-D-Man-(1->3)]n-alpha-D-Man-(1->3)-alpha-D-Man-(1->3)-alpha-D-GlcNAc-diphospho-ditrans,octacis-undecaprenol

79285. R80984
   Thymidine + 3-O-Phospho-alpha-D-Man-(1->2)-alpha-D-Man-(1->2)-alpha-D-Man-(1->3)-alpha-D-Man-(1->3)-[alpha-D-Man-(1->2)-alpha-D-Man-(1->2)-alpha-D-Man-(1->3)-alpha-D-Man-(1->3)]n-alpha-D-Man-(1->3)-alpha-D-Man-(1->3)-alpha-D-GlcNAc-diphospho-ditrans,octacis-undecaprenol <=> dTMP + alpha-D-Man-(1->2)-alpha-D-Man-(1->2)-alpha-D-Man-(1->3)-alpha-D-Man-(1->3)-[alpha-D-Man-(1->2)-alpha-D-Man-(1->2)-alpha-D-Man-(1->3)-alpha-D-Man-(1->3)]n-alpha-D-Man-(1->3)-alpha-D-Man-(1->3)-alpha-D-GlcNAc-diphospho-ditrans,octacis-undecaprenol

79286. R81407
   dCMP + 3-O-Phospho-alpha-D-Man-(1->2)-alpha-D-Man-(1->2)-alpha-D-Man-(1->3)-alpha-D-Man-(1->3)-[alpha-D-Man-(1->2)-alpha-D-Man-(1->2)-alpha-D-Man-(1->3)-alpha-D-Man-(1->3)]n-alpha-D-Man-(1->3)-alpha-D-Man-(1->3)-alpha-D-GlcNAc-diphospho-ditrans,octacis-undecaprenol <=> dCDP + alpha-D-Man-(1->2)-alpha-D-Man-(1->2)-alpha-D-Man-(1->3)-alpha-D-Man-(1->3)-[alpha-D-Man-(1->2)-alpha-D-Man-(1->2)-alpha-D-Man-(1->3)-alpha-D-Man-(1->3)]n-alpha-D-Man-(1->3)-alpha-D-Man-(1->3)-alpha-D-GlcNAc-diphospho-ditrans,octacis-undecaprenol

79287. R81634
   L-Sorbose + 3-O-Phospho-alpha-D-Man-(1->2)-alpha-D-Man-(1->2)-alpha-D-Man-(1->3)-alpha-D-Man-(1->3)-[alpha-D-Man-(1->2)-alpha-D-Man-(1->2)-alpha-D-Man-(1->3)-alpha-D-Man-(1->3)]n-alpha-D-Man-(1->3)-alpha-D-Man-(1->3)-alpha-D-GlcNAc-diphospho-ditrans,octacis-undecaprenol <=> Fructose 1-phosphate(pyranose) + alpha-D-Man-(1->2)-alpha-D-Man-(1->2)-alpha-D-Man-(1->3)-alpha-D-Man-(1->3)-[alpha-D-Man-(1->2)-alpha-D-Man-(1->2)-alpha-D-Man-(1->3)-alpha-D-Man-(1->3)]n-alpha-D-Man-(1->3)-alpha-D-Man-(1->3)-alpha-D-GlcNAc-diphospho-ditrans,octacis-undecaprenol

79288. R81845
   Pyridoxal + 3-O-Phospho-alpha-D-Man-(1->2)-alpha-D-Man-(1->2)-alpha-D-Man-(1->3)-alpha-D-Man-(1->3)-[alpha-D-Man-(1->2)-alpha-D-Man-(1->2)-alpha-D-Man-(1->3)-alpha-D-Man-(1->3)]n-alpha-D-Man-(1->3)-alpha-D-Man-(1->3)-alpha-D-GlcNAc-diphospho-ditrans,octacis-undecaprenol <=> Pyridoxal phosphate + alpha-D-Man-(1->2)-alpha-D-Man-(1->2)-alpha-D-Man-(1->3)-alpha-D-Man-(1->3)-[alpha-D-Man-(1->2)-alpha-D-Man-(1->2)-alpha-D-Man-(1->3)-alpha-D-Man-(1->3)]n-alpha-D-Man-(1->3)-alpha-D-Man-(1->3)-alpha-D-GlcNAc-diphospho-ditrans,octacis-undecaprenol

79289. R82218
   Riboflavin + 3-O-Phospho-alpha-D-Man-(1->2)-alpha-D-Man-(1->2)-alpha-D-Man-(1->3)-alpha-D-Man-(1->3)-[alpha-D-Man-(1->2)-alpha-D-Man-(1->2)-alpha-D-Man-(1->3)-alpha-D-Man-(1->3)]n-alpha-D-Man-(1->3)-alpha-D-Man-(1->3)-alpha-D-GlcNAc-diphospho-ditrans,octacis-undecaprenol <=> FMN + alpha-D-Man-(1->2)-alpha-D-Man-(1->2)-alpha-D-Man-(1->3)-alpha-D-Man-(1->3)-[alpha-D-Man-(1->2)-alpha-D-Man-(1->2)-alpha-D-Man-(1->3)-alpha-D-Man-(1->3)]n-alpha-D-Man-(1->3)-alpha-D-Man-(1->3)-alpha-D-GlcNAc-diphospho-ditrans,octacis-undecaprenol

79290. R82329
   D-Gluconic acid + 3-O-Phospho-alpha-D-Man-(1->2)-alpha-D-Man-(1->2)-alpha-D-Man-(1->3)-alpha-D-Man-(1->3)-[alpha-D-Man-(1->2)-alpha-D-Man-(1->2)-alpha-D-Man-(1->3)-alpha-D-Man-(1->3)]n-alpha-D-Man-(1->3)-alpha-D-Man-(1->3)-alpha-D-GlcNAc-diphospho-ditrans,octacis-undecaprenol <=> 6-Phospho-D-gluconate + alpha-D-Man-(1->2)-alpha-D-Man-(1->2)-alpha-D-Man-(1->3)-alpha-D-Man-(1->3)-[alpha-D-Man-(1->2)-alpha-D-Man-(1->2)-alpha-D-Man-(1->3)-alpha-D-Man-(1->3)]n-alpha-D-Man-(1->3)-alpha-D-Man-(1->3)-alpha-D-GlcNAc-diphospho-ditrans,octacis-undecaprenol

79291. R82508
   D-Glycerate + 3-O-Phospho-alpha-D-Man-(1->2)-alpha-D-Man-(1->2)-alpha-D-Man-(1->3)-alpha-D-Man-(1->3)-[alpha-D-Man-(1->2)-alpha-D-Man-(1->2)-alpha-D-Man-(1->3)-alpha-D-Man-(1->3)]n-alpha-D-Man-(1->3)-alpha-D-Man-(1->3)-alpha-D-GlcNAc-diphospho-ditrans,octacis-undecaprenol <=> 3-Phospho-D-glycerate + alpha-D-Man-(1->2)-alpha-D-Man-(1->2)-alpha-D-Man-(1->3)-alpha-D-Man-(1->3)-[alpha-D-Man-(1->2)-alpha-D-Man-(1->2)-alpha-D-Man-(1->3)-alpha-D-Man-(1->3)]n-alpha-D-Man-(1->3)-alpha-D-Man-(1->3)-alpha-D-GlcNAc-diphospho-ditrans,octacis-undecaprenol

79292. R82622
   L-Homoserine + 3-O-Phospho-alpha-D-Man-(1->2)-alpha-D-Man-(1->2)-alpha-D-Man-(1->3)-alpha-D-Man-(1->3)-[alpha-D-Man-(1->2)-alpha-D-Man-(1->2)-alpha-D-Man-(1->3)-alpha-D-Man-(1->3)]n-alpha-D-Man-(1->3)-alpha-D-Man-(1->3)-alpha-D-GlcNAc-diphospho-ditrans,octacis-undecaprenol <=> O-Phospho-L-homoserine + alpha-D-Man-(1->2)-alpha-D-Man-(1->2)-alpha-D-Man-(1->3)-alpha-D-Man-(1->3)-[alpha-D-Man-(1->2)-alpha-D-Man-(1->2)-alpha-D-Man-(1->3)-alpha-D-Man-(1->3)]n-alpha-D-Man-(1->3)-alpha-D-Man-(1->3)-alpha-D-GlcNAc-diphospho-ditrans,octacis-undecaprenol

79293. R82821
   N-Acetylneuraminate + 3-O-Phospho-alpha-D-Man-(1->2)-alpha-D-Man-(1->2)-alpha-D-Man-(1->3)-alpha-D-Man-(1->3)-[alpha-D-Man-(1->2)-alpha-D-Man-(1->2)-alpha-D-Man-(1->3)-alpha-D-Man-(1->3)]n-alpha-D-Man-(1->3)-alpha-D-Man-(1->3)-alpha-D-GlcNAc-diphospho-ditrans,octacis-undecaprenol <=> N-Acetylneuraminate 9-phosphate + alpha-D-Man-(1->2)-alpha-D-Man-(1->2)-alpha-D-Man-(1->3)-alpha-D-Man-(1->3)-[alpha-D-Man-(1->2)-alpha-D-Man-(1->2)-alpha-D-Man-(1->3)-alpha-D-Man-(1->3)]n-alpha-D-Man-(1->3)-alpha-D-Man-(1->3)-alpha-D-GlcNAc-diphospho-ditrans,octacis-undecaprenol

79294. R83009
   Inosine + 3-O-Phospho-alpha-D-Man-(1->2)-alpha-D-Man-(1->2)-alpha-D-Man-(1->3)-alpha-D-Man-(1->3)-[alpha-D-Man-(1->2)-alpha-D-Man-(1->2)-alpha-D-Man-(1->3)-alpha-D-Man-(1->3)]n-alpha-D-Man-(1->3)-alpha-D-Man-(1->3)-alpha-D-GlcNAc-diphospho-ditrans,octacis-undecaprenol <=> IMP + alpha-D-Man-(1->2)-alpha-D-Man-(1->2)-alpha-D-Man-(1->3)-alpha-D-Man-(1->3)-[alpha-D-Man-(1->2)-alpha-D-Man-(1->2)-alpha-D-Man-(1->3)-alpha-D-Man-(1->3)]n-alpha-D-Man-(1->3)-alpha-D-Man-(1->3)-alpha-D-GlcNAc-diphospho-ditrans,octacis-undecaprenol

79295. R75387
   IMP + Kanosamine <=> Inosine + Kanosamine 6-phosphate

79296. R75388
   IMP + L-Arabinose <=> Inosine + D-Arabinose 5-phosphate

79297. R75389
   IMP + 2(alpha-D-Mannosyl)-D-glycerate <=> Inosine + 2-(alpha-D-Mannosyl)-3-phosphoglycerate

79298. R75391
   IMP + 2-(beta-D-Glucosyl)-sn-glycerol <=> Inosine + 2-(alpha-D-Galactosyl)-sn-glycerol 3-phosphate

79299. R75393
   IMP + Valiolone <=> Inosine + 2-epi-5-epi-Valiolone 7-phosphate

79300. R76092
   GMP + Valiolone <=> Guanosine + 2-epi-5-epi-Valiolone 7-phosphate

79301. R77445
   5'-Phosphomononucleotide + Valiolone <=> Nucleoside + 2-epi-5-epi-Valiolone 7-phosphate

79302. R78095
   3'-Phosphooligonucleotide + Valiolone <=> 3'-Phosphopolynucleotide + 2-epi-5-epi-Valiolone 7-phosphate

79303. R78096
   3'-Phosphooligonucleotide + Valiolone <=> RNA + 2-epi-5-epi-Valiolone 7-phosphate

79304. R79770
   3-Phospho-D-glycerate + Valiolone <=> D-Glycerate + 2-epi-5-epi-Valiolone 7-phosphate

79305. R80167
   D-Ribulose 5-phosphate + Valiolone <=> Ribulose + 2-epi-5-epi-Valiolone 7-phosphate

79306. R81369
   dCMP + Valiolone <=> Deoxycytidine + 2-epi-5-epi-Valiolone 7-phosphate

79307. R84895
   6-Phospho-D-gluconate + Valiolone <=> D-Gluconic acid + 2-epi-5-epi-Valiolone 7-phosphate

79308. R85366
   5'-Phosphooligonucleotide + Valiolone <=> 5'-Phospho-DNA + 2-epi-5-epi-Valiolone 7-phosphate

79309. R85450
   D-Glucosamine 6-phosphate + Valiolone <=> D-Glucosamine + 2-epi-5-epi-Valiolone 7-phosphate

79310. R85621
   D-Fructose 1,6-bisphosphate + Valiolone <=> D-Fructose 1-phosphate + 2-epi-5-epi-Valiolone 7-phosphate

79311. R85705
   N-Acetyl-D-glucosamine 6-phosphate + Valiolone <=> N-Acetyl-D-glucosamine + 2-epi-5-epi-Valiolone 7-phosphate

79312. R75697
   N-Acetyl-D-glucosamine + 6-Phospho-D-glucosaminate <=> N-Acetyl-D-glucosamine 6-phosphate + 2-Amino-2-deoxy-D-gluconate

79313. R76050
   GMP + 2-Amino-2-deoxy-D-gluconate <=> Guanosine + 6-Phospho-D-glucosaminate

79314. R76133
   GMP + 6-Phospho-D-glucosaminate <=> GDP + 2-Amino-2-deoxy-D-gluconate

79315. R76388
   Glycolate + 6-Phospho-D-glucosaminate <=> 2-Phosphoglycolate + 2-Amino-2-deoxy-D-gluconate

79316. R76680
   Diacylglycerol + 6-Phospho-D-glucosaminate <=> Phosphatidate + 2-Amino-2-deoxy-D-gluconate

79317. R77068
   Hydroxypyruvate + 6-Phospho-D-glucosaminate <=> 3-Phosphonooxypyruvate + 2-Amino-2-deoxy-D-gluconate

79318. R77059
   Hydroxypyruvate + 4-O-Phospho-alpha-Kdo-(2->6)-lipid IVA <=> 3-Phosphonooxypyruvate + 3-Deoxy-D-manno-octulosonyl-lipid IV(A)

79319. R77062
   Hydroxypyruvate + 3-Dehydro-D-glucose 6-phosphate <=> 3-Phosphonooxypyruvate + 3-Keto-beta-D-galactose

79320. R77063
   Hydroxypyruvate + Phospho-anandamide <=> 3-Phosphonooxypyruvate + Anandamide

79321. R77065
   Hydroxypyruvate + UDP-N-acetyl-alpha-D-glucosamine 3'-phosphate <=> UDP-N-acetyl-alpha-D-glucosamine|UDP-N-acetyl-D-glucosamine|UDP-N-acetylglucosamine| + 3-Phosphonooxypyruvate

79322. R77070
   Hydroxypyruvate + alpha-D-Sedoheptulopyranose 7-phosphate <=> Sedoheptulose + 3-Phosphonooxypyruvate

79323. R75699
   N-Acetyl-D-glucosamine + alpha-D-Sedoheptulopyranose 7-phosphate <=> N-Acetyl-D-glucosamine 6-phosphate + Sedoheptulose

79324. R76025
   GMP + Sedoheptulose <=> Guanosine + alpha-D-Sedoheptulopyranose 7-phosphate

79325. R76135
   GMP + alpha-D-Sedoheptulopyranose 7-phosphate <=> GDP + Sedoheptulose

79326. R76390
   Glycolate + alpha-D-Sedoheptulopyranose 7-phosphate <=> 2-Phosphoglycolate + Sedoheptulose

79327. R76693
   Diacylglycerol + alpha-D-Sedoheptulopyranose 7-phosphate <=> Phosphatidate + Sedoheptulose

79328. R77378
   5'-Phosphomononucleotide + Sedoheptulose <=> Nucleoside + alpha-D-Sedoheptulopyranose 7-phosphate

79329. R77488
   5'-Phosphomononucleotide + alpha-D-Sedoheptulopyranose 7-phosphate <=> NDP + Sedoheptulose

79330. R77963
   3'-Phosphooligonucleotide + Sedoheptulose <=> 3'-Phosphopolynucleotide + alpha-D-Sedoheptulopyranose 7-phosphate

79331. R77964
   3'-Phosphooligonucleotide + Sedoheptulose <=> RNA + alpha-D-Sedoheptulopyranose 7-phosphate

79332. R78494
   Cellobiose + alpha-D-Sedoheptulopyranose 7-phosphate <=> Sedoheptulose + Maltose 6'-phosphate

79333. R78942
   Ethanolamine + alpha-D-Sedoheptulopyranose 7-phosphate <=> Ethanolamine phosphate + Sedoheptulose

79334. R79257
   N-Acylsphingosine + alpha-D-Sedoheptulopyranose 7-phosphate <=> Sedoheptulose + Ceramide 1-phosphate

79335. R79704
   3-Phospho-D-glycerate + Sedoheptulose <=> D-Glycerate + alpha-D-Sedoheptulopyranose 7-phosphate

79336. R80102
   D-Ribulose 5-phosphate + Sedoheptulose <=> Ribulose + alpha-D-Sedoheptulopyranose 7-phosphate

79337. R80988
   Thymidine + alpha-D-Sedoheptulopyranose 7-phosphate <=> dTMP + Sedoheptulose

79338. R81304
   dCMP + Sedoheptulose <=> Deoxycytidine + alpha-D-Sedoheptulopyranose 7-phosphate

79339. R81410
   dCMP + alpha-D-Sedoheptulopyranose 7-phosphate <=> dCDP + Sedoheptulose

79340. R81637
   L-Sorbose + alpha-D-Sedoheptulopyranose 7-phosphate <=> Sedoheptulose + Fructose 1-phosphate(pyranose)

79341. R81848
   Pyridoxal + alpha-D-Sedoheptulopyranose 7-phosphate <=> Pyridoxal phosphate + Sedoheptulose

79342. R82332
   D-Gluconic acid + alpha-D-Sedoheptulopyranose 7-phosphate <=> 6-Phospho-D-gluconate + Sedoheptulose

79343. R82625
   L-Homoserine + alpha-D-Sedoheptulopyranose 7-phosphate <=> O-Phospho-L-homoserine + Sedoheptulose

79344. R82824
   N-Acetylneuraminate + alpha-D-Sedoheptulopyranose 7-phosphate <=> Sedoheptulose + N-Acetylneuraminate 9-phosphate

79345. R83237
   D-Ribulose + alpha-D-Sedoheptulopyranose 7-phosphate <=> Sedoheptulose + L-Xylulose 1-phosphate

79346. R83504
   Pyridoxine + alpha-D-Sedoheptulopyranose 7-phosphate <=> Pyridoxine phosphate + Sedoheptulose

79347. R83940
   Sphingosine + alpha-D-Sedoheptulopyranose 7-phosphate <=> Sedoheptulose + Sphingosine 1-phosphate

79348. R84249
   D-Glucosamine + alpha-D-Sedoheptulopyranose 7-phosphate <=> D-Glucosamine 6-phosphate + Sedoheptulose

79349. R84444
   Deoxyguanosine + alpha-D-Sedoheptulopyranose 7-phosphate <=> dGMP + Sedoheptulose

79350. R84647
   Phosphatidylglycerol + alpha-D-Sedoheptulopyranose 7-phosphate <=> Sedoheptulose + Phosphatidylglycerophosphate

79351. R84960
   all-trans-Undecaprenyl phosphate + alpha-D-Sedoheptulopyranose 7-phosphate <=> Sedoheptulose + di-trans,poly-cis-Undecaprenyl diphosphate

79352. R85298
   5'-Phosphooligonucleotide + Sedoheptulose <=> 5'-Phospho-DNA + alpha-D-Sedoheptulopyranose 7-phosphate

79353. R85556
   D-Fructose 1,6-bisphosphate + Sedoheptulose <=> D-Fructose 1-phosphate + alpha-D-Sedoheptulopyranose 7-phosphate

79354. R85810
   dAMP + Sedoheptulose <=> Deoxyadenosine + alpha-D-Sedoheptulopyranose 7-phosphate

79355. R85916
   dAMP + alpha-D-Sedoheptulopyranose 7-phosphate <=> dADP + Sedoheptulose

79356. R86170
   dGDP + alpha-D-Sedoheptulopyranose 7-phosphate <=> dGTP + Sedoheptulose

79357. R86459
   dGMP + alpha-D-Sedoheptulopyranose 7-phosphate <=> dGDP + Sedoheptulose

79358. R86710
   dTDP + alpha-D-Sedoheptulopyranose 7-phosphate <=> dTTP + Sedoheptulose

79359. R86997
   dTMP + alpha-D-Sedoheptulopyranose 7-phosphate <=> dTDP + Sedoheptulose

79360. R87285
   dUMP + Sedoheptulose <=> Deoxyuridine + alpha-D-Sedoheptulopyranose 7-phosphate

79361. R87391
   dUMP + alpha-D-Sedoheptulopyranose 7-phosphate <=> dUDP + Sedoheptulose

79362. R75490
   IMP + dUDP <=> ITP + Deoxyuridine